# Carbapenem biosynthesis - Streptococcus pyogenes MGAS6180 (serotype M28)
KEGG pathway spb00332
Organism: Streptococcus pyogenes MGAS6180 (serotype M28) (Prokaryotes > Bacteria > Bacilli > Streptococcus)
Genes are placed on KEGG's reference pathway by orthology. The organism may not use every step.
Class: Metabolism > Biosynthesis of other secondary metabolites

Carbapenems are broad-spectrum beta-lactam antibiotics, which are often considered as the antibiotics of last resort. A naturally occurring carbapenem, thienamycin, was first discovered in Streptomyces cattleya. This diagram shows how a simple carbapenem, carbapenem-3-carboxylate, is synthesized from malonyl-CoA and pyrroline-5-carboxylate. For structurally complex carbapenems, such as thienamycin, olivanic acid, epi-thienamycin and carbapenems of the OA-6129 group, uncertainty remains about the mechanism and timing for the inversion of the C-5 carbapenam bridgehead, the desaturation of the C-2/C-3 bond and the attachment of the C-2 and C-6 side chains.

## Reactions
  L-Glutamate => L-Glutamyl 5-phosphate. ATP + L-Glutamate <=> ADP + L-Glutamyl 5-phosphate (R00239, EC 2.7.2.11). Catalysed by glutamate 5-kinase: M28_Spy1414.
  L-Glutamyl 5-phosphate => L-Glutamate 5-semialdehyde. L-Glutamate 5-semialdehyde + Orthophosphate + NADP+ <=> L-Glutamyl 5-phosphate + NADPH + H+ (R03313, EC 1.2.1.41). Catalysed by glutamate-5-semialdehyde dehydrogenase: proA (M28_Spy1413).
